One subsystem of AGORA2 Faecalibacterium prausnitzii M21 2, a genome-scale metabolic model of Faecalibacterium prausnitzii M21 2, version 2.01: 479 reactions and 112 genes (part 3 of 3).

313. beta-glucuronidase reaction product export N-Hydroxylated Phenacetin
   N-Hydroxylated Phenacetin [cytosol] -> N-Hydroxylated Phenacetin [extracellular space]

314. O2 Transport (Diffusion)
   O2 [extracellular space] <-> O2 [cytosol]
   MetaNetX MNXR102090

315. Fatty Acid Transport via Diffusion
   octadecanoate (n-C18:0) [extracellular space] <-> octadecanoate (n-C18:0) [cytosol]
   MetaNetX MNXR3942

316. transport of D-Glucuronate O-Desmethylepigalantamine Glucuronide
   O-Desmethylepigalantamine Glucuronide [extracellular space] -> O-Desmethylepigalantamine Glucuronide [cytosol]
   Genes: 411485.1.23_58.peg

317. beta-glucuronidase reaction product export O-Desmethylepigalantamine
   O-Desmethylepigalantamine [cytosol] -> O-Desmethylepigalantamine [extracellular space]

318. transport of D-Glucuronate O-Desmethylgalantamine Glucuronide
   O-Desmethylgalantamine Glucuronide [extracellular space] -> O-Desmethylgalantamine Glucuronide [cytosol]
   Genes: 411485.1.23_58.peg

319. beta-glucuronidase reaction product export O-Desmethylgalantamine
   O-Desmethylgalantamine [cytosol] -> O-Desmethylgalantamine [extracellular space]

320. transport of D-Glucuronate Etravarine Monohydroxylated Glucuronide (M7)
   Etravarine Monohydroxylated Glucuronide (M7) [extracellular space] -> Etravarine Monohydroxylated Glucuronide (M7) [cytosol]
   Genes: 411485.1.23_58.peg

321. beta-glucuronidase reaction product export Etravarine Monohydroxylated (M1  M2  M3)
   Etravarine Monohydroxylated (M1, M2, M3) [cytosol] -> Etravarine Monohydroxylated (M1, M2, M3) [extracellular space]

322. transport of D-Glucuronate Phenobarbital O-Glucuronide
   Phenobarbital O-Glucuronide [extracellular space] -> Phenobarbital O-Glucuronide [cytosol]
   Genes: 411485.1.23_58.peg

323. beta-glucuronidase reaction product export P-Hydroxyphenobarbital
   P-Hydroxyphenobarbital [cytosol] -> P-Hydroxyphenobarbital [extracellular space]

324. Orotate Transporter
   proton [extracellular space] + Orotate [extracellular space] -> proton [cytosol] + Orotate [cytosol]

325. Lead (Pb+2) ABC transporter
   ATP [cytosol] + Water [cytosol] + Lead [cytosol] -> ADP [cytosol] + proton [cytosol] + Lead [extracellular space] + hydrogenphosphate [cytosol]
   Genes: g.1374.peg.1414 or g.1374.peg.54
   MetaNetX MNXR94339

326. transport of D-Glucuronate 3-(3-hydroxyphenyl)propionate glucuronide
   3-(3-Hydroxyphenyl)Propionate Glucuronide [extracellular space] -> 3-(3-Hydroxyphenyl)Propionate Glucuronide [cytosol]
   Genes: 411485.1.23_58.peg

327. beta-glucuronidase reaction product export 3-(3-hydroxyphenyl)propionate
   p-hydroxyphenylpropionic acid [cytosol] -> p-hydroxyphenylpropionic acid [extracellular space]

328. transport of D-Glucuronate Phenacetin Glucuronide
   Phenacetin Glucuronide [extracellular space] -> Phenacetin Glucuronide [cytosol]
   Genes: 411485.1.23_58.peg

329. phosphate transport via ABC system, EC 3.6.3.27
   ATP [cytosol] + Water [cytosol] + hydrogenphosphate [extracellular space] -> ADP [cytosol] + proton [cytosol] + 2 hydrogenphosphate [cytosol]
   Genes: (g.1374.peg.781 or g.1374.peg.2656) and g.1374.peg.373 and g.1374.peg.128 and g.1374.peg.221
   MetaNetX MNXR4293

330. PIt7ir
   3 Sodium [extracellular space] + hydrogenphosphate [extracellular space] -> 3 Sodium [cytosol] + hydrogenphosphate [cytosol]
   Genes: g.1374.peg.1853 or g.1374.peg.1044 or g.1374.peg.695 or g.1374.peg.241

331. Pantothenate transport via ECF transporter
   ATP [cytosol] + Water [cytosol] + (R)-Pantothenate [extracellular space] -> ADP [cytosol] + proton [cytosol] + hydrogenphosphate [cytosol] + (R)-Pantothenate [cytosol]
   Genes: 411485.1.573.peg

332. transport of D-Glucuronate Probenecid Acyl Beta-D-Glucuronide
   Probenecid Acyl Beta-D-Glucuronide [extracellular space] -> Probenecid Acyl Beta-D-Glucuronide [cytosol]
   Genes: 411485.1.23_58.peg

333. beta-glucuronidase reaction product export Probenecid
   Probenecid [cytosol] -> Probenecid [extracellular space]

334. transport of D-Glucuronate Prontosil Glucuronide
   Prontosil Glucuronide [extracellular space] -> Prontosil Glucuronide [cytosol]
   Genes: 411485.1.23_58.peg

335. beta-glucuronidase reaction product export Prontosil
   Prontosil [cytosol] -> Prontosil [extracellular space]

336. transport of D-Glucuronate Propranolol Glucuronide
   Propranolol Glucuronide [extracellular space] -> Propranolol Glucuronide [cytosol]
   Genes: 411485.1.23_58.peg

337. beta-glucuronidase reaction product export Propranolol
   Propranolol [cytosol] -> Propranolol [extracellular space]

338. transport of D-Glucuronate Paroxetine Mii Glucuronide
   Paroxetine Mii Glucuronide [extracellular space] -> Paroxetine Mii Glucuronide [cytosol]
   Genes: 411485.1.23_58.peg

339. beta-glucuronidase reaction product export Paroxetine Mii
   Paroxetine Mii [cytosol] -> Paroxetine Mii [extracellular space]

340. transport of D-Glucuronate Paroxetine Mi Glucuronide
   Paroxetine Mi Glucuronide [extracellular space] -> Paroxetine Mi Glucuronide [cytosol]
   Genes: 411485.1.23_58.peg

341. beta-glucuronidase reaction product export Paroxetine Mi
   Paroxetine Mi [cytosol] -> Paroxetine Mi [extracellular space]

342. Putrescine-ABC transport, EC 3.6.3.31
   ATP [cytosol] + Water [cytosol] + Putrescine [extracellular space] -> ADP [cytosol] + proton [cytosol] + hydrogenphosphate [cytosol] + Putrescine [cytosol]
   Genes: unknown genes and g.1374.peg.1967 and g.1374.peg.1270 and g.1374.peg.1186 and g.1374.peg.1598 and unknown gene
   MetaNetX MNXR29076

343. transport of D-Glucuronate pitavastatin-glucuronide
   pitavastatin-glucuronide [extracellular space] -> pitavastatin-glucuronide [cytosol]
   Genes: 411485.1.23_58.peg

344. beta-glucuronidase reaction product export pitavastatin
   pitavastatin [cytosol] -> pitavastatin [extracellular space]

345. transport of D-Glucuronate pravastatin glucuronide
   pravastatin glucuronide [extracellular space] -> pravastatin glucuronide [cytosol]
   Genes: 411485.1.23_58.peg

346. beta-glucuronidase reaction product export pravastatin
   pravastatin [cytosol] -> pravastatin [extracellular space]

347. Pyridoxamine transport via ECF transporter
   ATP [cytosol] + Water [cytosol] + Pyridoxamine [extracellular space] -> ADP [cytosol] + proton [cytosol] + hydrogenphosphate [cytosol] + Pyridoxamine [cytosol]

348. Pyridoxine transport via ECF transporter
   ATP [cytosol] + Water [cytosol] + Pyridoxine [extracellular space] -> ADP [cytosol] + proton [cytosol] + hydrogenphosphate [cytosol] + Pyridoxine [cytosol]
   Genes: 411485.1.499_18.peg

349. Pyridoxal transport via ECF transporter
   ATP [cytosol] + Water [cytosol] + Pyridoxal [extracellular space] -> ADP [cytosol] + proton [cytosol] + hydrogenphosphate [cytosol] + Pyridoxal [cytosol]

350. Ubiquinone-8 uptake via ABC transporter
   ATP [cytosol] + Water [cytosol] + Ubiquinone-8 [extracellular space] -> ADP [cytosol] + proton [cytosol] + hydrogenphosphate [cytosol] + Ubiquinone-8 [cytosol]

351. transport of D-Glucuronate Lactam N-Glucuronide Of R406
   Lactam N-Glucuronide Of R406 [extracellular space] -> Lactam N-Glucuronide Of R406 [cytosol]
   Genes: 411485.1.23_58.peg

352. beta-glucuronidase reaction product export R406
   R406 [cytosol] -> R406 [extracellular space]

353. transport of D-Glucuronate Glucuronide R529
   Glucuronide R529 [extracellular space] -> Glucuronide R529 [cytosol]
   Genes: 411485.1.23_58.peg

354. beta-glucuronidase reaction product export R529
   R529 [cytosol] -> R529 [extracellular space]

355. Transport of regorafenib-glucuronide
   regorafenib-N-ß-glucuronide [extracellular space] -> regorafenib-N-ß-glucuronide [cytosol]
   Genes: 411485.1.23_58.peg

356. beta-glucuronidase reaction product export regorafenib
   Regorafenib [cytosol] -> Regorafenib [extracellular space]

357. transport of D-Glucuronate Repaglinide Acyl-Beta-D-Glucuronide
   Repaglinide Acyl-Beta-D-Glucuronide [extracellular space] -> Repaglinide Acyl-Beta-D-Glucuronide [cytosol]
   Genes: 411485.1.23_58.peg

358. beta-glucuronidase reaction product export Repaglinide
   Repaglinide [cytosol] -> Repaglinide [extracellular space]

359. riboflavin transport in via proton symport reversible
   proton [extracellular space] + Riboflavin [extracellular space] <-> proton [cytosol] + Riboflavin [cytosol]
   Genes: g.1374.peg.1547
   MetaNetX MNXR4624

360. Riboflavin Transport (ATP Dependent)
   ATP [cytosol] + Water [cytosol] + Riboflavin [extracellular space] -> ADP [cytosol] + proton [cytosol] + hydrogenphosphate [cytosol] + Riboflavin [cytosol]
   Genes: 411485.1.2331.peg
   MetaNetX MNXR104031

361. transport of D-Glucuronate SKF 104557 Carbamyl Glucuronide
   SKF 104557 Carbamyl Glucuronide [extracellular space] -> SKF 104557 Carbamyl Glucuronide [cytosol]
   Genes: 411485.1.23_58.peg

362. beta-glucuronidase reaction product export SKF 104557  (N-Despropyl Ropinirole)
   SKF 104557 (N-Despropyl Ropinirole) [cytosol] -> SKF 104557 (N-Despropyl Ropinirole) [extracellular space]

363. transport of D-Glucuronate SKF 96990 Glucuronide
   SKF 96990 Glucuronide [extracellular space] -> SKF 96990 Glucuronide [cytosol]
   Genes: 411485.1.23_58.peg

364. beta-glucuronidase reaction product export SKF 96990
   SKF 96990 [cytosol] -> SKF 96990 [extracellular space]

365. transport of D-Glucuronate SKF 89124 Glucuronide
   SKF 89124 Glucuronide [extracellular space] -> SKF 89124 Glucuronide [cytosol]
   Genes: 411485.1.23_58.peg

366. beta-glucuronidase reaction product export Hydroxy Ropinirole
   Hydroxy Ropinirole [cytosol] -> Hydroxy Ropinirole [extracellular space]

367. transport of D-Glucuronate rosuvastatin-glucuronide
   rosuvastatin-glucuronide [extracellular space] -> rosuvastatin-glucuronide [cytosol]
   Genes: 411485.1.23_58.peg

368. beta-glucuronidase reaction product export rosuvastatin
   rosuvastatin [cytosol] -> rosuvastatin [extracellular space]

369. transport of D-Glucuronate R-6-Hydroxywarfarin Glucuronate
   R-6-Hydroxywarfarin Glucuronate [extracellular space] -> R-6-Hydroxywarfarin Glucuronate [cytosol]
   Genes: 411485.1.23_58.peg

370. beta-glucuronidase reaction product export R-6-Hydroxywarfarin
   R-6-Hydroxywarfarin [cytosol] -> R-6-Hydroxywarfarin [extracellular space]

371. transport of D-Glucuronate R-7-Hydroxy Warfarin Glucuronate
   R-7-Hydroxy Warfarin Glucuronate [extracellular space] -> R-7-Hydroxy Warfarin Glucuronate [cytosol]
   Genes: 411485.1.23_58.peg

372. beta-glucuronidase reaction product export R-7-Hydroxywarfarin
   R-7-Hydroxywarfarin [cytosol] -> R-7-Hydroxywarfarin [extracellular space]

373. transport of D-Glucuronate R-8-Hydroxywarfarin Glucuronate
   R-8-Hydroxywarfarin Glucuronate [extracellular space] -> R-8-Hydroxywarfarin Glucuronate [cytosol]
   Genes: 411485.1.23_58.peg

374. beta-glucuronidase reaction product export R-8-Hydroxywarfarin
   R-8-Hydroxywarfarin [cytosol] -> R-8-Hydroxywarfarin [extracellular space]

375. salicin transport via PEP:Pyr PTS
   Phosphoenolpyruvate [cytosol] + Salicin [extracellular space] -> Pyruvate [cytosol] + Salicin 6-phosphate [cytosol]
   Genes: (g.1374.peg.1985 or g.1374.peg.2532) and (g.1374.peg.2532 or g.1374.peg.1985) and (g.1374.peg.1985 or g.1374.peg.2532) and (g.1374.peg.1364 or g.1374.peg.562) and (g.1374.peg.2454 or g.1374.peg.712)
   MetaNetX MNXR55898

376. D sorbitol transport via PEPPyr PTS
   Phosphoenolpyruvate [cytosol] + D-glucitol [extracellular space] -> Pyruvate [cytosol] + D-Sorbitol 6-phosphate [cytosol]
   Genes: (g.1374.peg.2454 or g.1374.peg.712) and (g.1374.peg.562 or g.1374.peg.1364) and unknown genes
   MetaNetX MNXR4785

377. beta-glucuronidase reaction product export Sb-611855 (Intermediate Of M3)
   Sb-611855 (Intermediate Of M3) [cytosol] -> Sb-611855 (Intermediate Of M3) [extracellular space]

378. beta-glucuronidase reaction product export Sb_Y (Intermediate Of M4)
   Sb_Y (Intermediate Of M4) [cytosol] -> Sb_Y (Intermediate Of M4) [extracellular space]

379. transport of D-Glucuronate SCH 488128
   SCH 488128 [extracellular space] -> SCH 488128 [cytosol]
   Genes: 411485.1.23_58.peg

380. transport of D-Glucuronate SCH 57871 Glucuronide
   SCH 57871 Glucuronide [extracellular space] -> SCH 57871 Glucuronide [cytosol]
   Genes: 411485.1.23_58.peg

381. beta-glucuronidase reaction product export SCH 57871
   SCH 57871 [cytosol] -> SCH 57871 [extracellular space]

382. transport of D-Glucuronate Nw 1689 Acyl Glucuronide
   Nw 1689 Acyl Glucuronide [extracellular space] -> Nw 1689 Acyl Glucuronide [cytosol]
   Genes: 411485.1.23_58.peg

383. beta-glucuronidase reaction product export Nw 1689 (N-Dealkylated Safinamide)
   Nw 1689 (N-Dealkylated Safinamide) [cytosol] -> Nw 1689 (N-Dealkylated Safinamide) [extracellular space]

384. transport of D-Glucuronate Sulfathiazole Glucuronide
   Sulfathiazole Glucuronide [extracellular space] -> Sulfathiazole Glucuronide [cytosol]
   Genes: 411485.1.23_58.peg

385. beta-glucuronidase reaction product export Sulfathiazole
   Sulfathiazole [cytosol] -> Sulfathiazole [extracellular space]

386. Siroheme transport via ABC system
   ATP [cytosol] + Water [cytosol] + Siroheme [extracellular space] -> ADP [cytosol] + proton [cytosol] + hydrogenphosphate [cytosol] + Siroheme [cytosol]

387. transport of D-Glucuronate simvastatin-acyl-glucuronide
   simvastatin-acyl-glucuronide [extracellular space] -> simvastatin-acyl-glucuronide [cytosol]
   Genes: 411485.1.23_58.peg

388. transport of D-Glucuronate 2-Sulfamoylacetylphenol Glucuronide
   2-Sulfamoylacetylphenol Glucuronide [extracellular space] -> 2-Sulfamoylacetylphenol Glucuronide [cytosol]
   Genes: 411485.1.23_58.peg

389. beta-glucuronidase reaction product export 2-Sulfamoylacetylphenol
   2-Sulfamoylacetylphenol [cytosol] -> 2-Sulfamoylacetylphenol [extracellular space]

390. beta-glucuronidase reaction product export simvastatin dihydroxy acid form
   simvastatin dihydroxy acid form [cytosol] -> simvastatin dihydroxy acid form [extracellular space]

391. transport of D-Glucuronate SN38 glucuronide
   SN38 glucuronide [extracellular space] -> SN38 glucuronide [cytosol]
   Genes: 411485.1.23_58.peg

392. beta-glucuronidase reaction product export SN-38 (active metabolite of irinotecan)
   SN-38 [cytosol] -> SN-38 [extracellular space]

393. sulfate transport in via proton symport
   proton [extracellular space] + sulfate [extracellular space] <-> proton [cytosol] + sulfate [cytosol]
   MetaNetX MNXR4870

394. spermidine transport via ABC system, EC 3.6.3.31
   ATP [cytosol] + Water [cytosol] + Spermidine [extracellular space] -> ADP [cytosol] + proton [cytosol] + hydrogenphosphate [cytosol] + Spermidine [cytosol]
   Genes: g.1374.peg.1967 and unknown genes and g.1374.peg.1186 and g.1374.peg.1270 and g.1374.peg.1598
   MetaNetX MNXR29075

395. transport of D-Glucuronate Sulfinpyrazone Glucuronide
   Sulfinpyrazone Glucuronide [extracellular space] -> Sulfinpyrazone Glucuronide [cytosol]
   Genes: 411485.1.23_58.peg

396. transport of D-Glucuronate Sulfinpyrazone Sulfone Glucuronide
   Sulfinpyrazone Sulfone Glucuronide [extracellular space] -> Sulfinpyrazone Sulfone Glucuronide [cytosol]
   Genes: 411485.1.23_58.peg

397. beta-glucuronidase reaction product export Sulfinpyrazone Sulfone
   Sulfinpyrazone Sulfone [cytosol] -> Sulfinpyrazone Sulfone [extracellular space]

398. beta-glucuronidase reaction product export Sulfinpyrazone
   Sulfinpyrazone [cytosol] -> Sulfinpyrazone [extracellular space]

399. transport of D-Glucuronate Sitagliptin M3 (Ether Glucuronide Conjugate Of A Hydroxylated Derivative)
   Sitagliptin M3 (Ether Glucuronide Conjugate Of A Hydroxylated Derivative) [extracellular space] -> Sitagliptin M3 (Ether Glucuronide Conjugate Of A Hydroxylated Derivative) [cytosol]
   Genes: 411485.1.23_58.peg

400. transport of D-Glucuronate Sitagliptin M4 (N-Carbomyl Glucuronide Conjugate)
   Sitagliptin M4 (N-Carbomyl Glucuronide Conjugate) [extracellular space] -> Sitagliptin M4 (N-Carbomyl Glucuronide Conjugate) [cytosol]
   Genes: 411485.1.23_58.peg

401. beta-glucuronidase reaction product export Sitagliptin
   Sitagliptin [cytosol] -> Sitagliptin [extracellular space]

402. succinate transport via proton symport
   proton [extracellular space] + Succinate [extracellular space] <-> proton [cytosol] + Succinate [cytosol]
   MetaNetX MNXR4949

403. sucrose transport via PEP:Pyr PTS, EC 2.7.1.69
   Phosphoenolpyruvate [cytosol] + Sucrose [extracellular space] -> Pyruvate [cytosol] + Sucrose 6-phosphate [cytosol]
   Genes: unknown gene and (g.1374.peg.562 or g.1374.peg.1364) and unknown gene and (g.1374.peg.712 or g.1374.peg.2454)
   MetaNetX MNXR4963

404. sulfoacetate transport via ABC system
   ATP [cytosol] + Water [cytosol] + sulfoacetate [extracellular space] -> ADP [cytosol] + proton [cytosol] + hydrogenphosphate [cytosol] + sulfoacetate [cytosol]
   Genes: g.1374.peg.191 and unknown genes
   MetaNetX MNXR4964

405. transport of D-Glucuronate S-4-Hydroxywarfarin Glucuronate
   S-4-Hydroxywarfarin Glucuronate [extracellular space] -> S-4-Hydroxywarfarin Glucuronate [cytosol]
   Genes: 411485.1.23_58.peg

406. beta-glucuronidase reaction product export S-4-Hydroxywarfarin
   S-4-Hydroxywarfarin [cytosol] -> S-4-Hydroxywarfarin [extracellular space]

407. transport of D-Glucuronate S-6-Hydroxywarfarin Glucuronate
   S-6-Hydroxywarfarin Glucuronate [extracellular space] -> S-6-Hydroxywarfarin Glucuronate [cytosol]
   Genes: 411485.1.23_58.peg

408. beta-glucuronidase reaction product export S-6-Hydroxywarfarin
   S-6-Hydroxywarfarin [cytosol] -> S-6-Hydroxywarfarin [extracellular space]

409. transport of D-Glucuronate N-(2-Methyl-3-Chlorophenyl)-Anthranilic Acid
   N-(2-Methyl-3-Chlorophenyl)-Anthranilic Acid [extracellular space] -> N-(2-Methyl-3-Chlorophenyl)-Anthranilic Acid [cytosol]
   Genes: 411485.1.23_58.peg

410. taurine transport via ABC system, EC 3.6.3.36
   ATP [cytosol] + Water [cytosol] + Taurine [extracellular space] -> ADP [cytosol] + proton [cytosol] + hydrogenphosphate [cytosol] + Taurine [cytosol]
   Genes: g.1374.peg.191 and unknown genes
   MetaNetX MNXR4988

411. transport of D-Glucuronate Troglitazone Glucuronide
   Troglitazone Glucuronide [extracellular space] -> Troglitazone Glucuronide [cytosol]
   Genes: 411485.1.23_58.peg

412. beta-glucuronidase reaction product export Troglitazone
   Troglitazone [cytosol] -> Troglitazone [extracellular space]

413. Thymidine Transport in via Proton Symport Reversible
   proton [extracellular space] + Thymidine [extracellular space] <-> proton [cytosol] + Thymidine [cytosol]
   MetaNetX MNXR5042

414. thiamine transport via ABC system
   ATP [cytosol] + Water [cytosol] + Thiamin [extracellular space] -> ADP [cytosol] + proton [cytosol] + hydrogenphosphate [cytosol] + Thiamin [cytosol]
   Genes: 411485.1.1346.peg
   MetaNetX MNXR5051

415. beta-glucuronidase reaction product export thiomethyl-sulphoxide-conjugate-acetaminophen
   thiomethyl-sulphoxide-conjugate-acetaminophen [cytosol] -> thiomethyl-sulphoxide-conjugate-acetaminophen [extracellular space]

416. beta-glucuronidase reaction product export Tolfenamic Acid 1A
   Tolfenamic Acid 1A [cytosol] -> Tolfenamic Acid 1A [extracellular space]

417. beta-glucuronidase reaction product export Tolfenamic Acid 1B
   Tolfenamic Acid 1B [cytosol] -> Tolfenamic Acid 1B [extracellular space]

418. beta-glucuronidase reaction product export Tolfenamic Acid 1X
   Tolfenamic Acid 1X [cytosol] -> Tolfenamic Acid 1X [extracellular space]

419. beta-glucuronidase reaction product export Tolfenamic Acid 2A
   Tolfenamic Acid 2A [cytosol] -> Tolfenamic Acid 2A [extracellular space]

420. beta-glucuronidase reaction product export Tolfenamic Acid 2
   Tolfenamic Acid 2 [cytosol] -> Tolfenamic Acid 2 [extracellular space]

421. beta-glucuronidase reaction product export Tolfenamic Acid 3
   Tolfenamic Acid 3 [cytosol] -> Tolfenamic Acid 3 [extracellular space]

422. beta-glucuronidase reaction product export Tolfenamic Acid 4
   Tolfenamic Acid 4 [cytosol] -> Tolfenamic Acid 4 [extracellular space]

423. transport of D-Glucuronate N-(2-Hydroxymethyl-3-Chlorophenyl)-Anthranilic Acid
   N-(2-Hydroxymethyl-3-Chlorophenyl)-Anthranilic Acid [extracellular space] -> N-(2-Hydroxymethyl-3-Chlorophenyl)-Anthranilic Acid [cytosol]
   Genes: 411485.1.23_58.peg

424. transport of D-Glucuronate N-(2-Hydroxymethyl-3-Chloro-4-Hydroxyphenyl)-Anthranilic Acid
   N-(2-Hydroxymethyl-3-Chloro-4-Hydroxyphenyl)-Anthranilic Acid [extracellular space] -> N-(2-Hydroxymethyl-3-Chloro-4-Hydroxyphenyl)-Anthranilic Acid [cytosol]
   Genes: 411485.1.23_58.peg

425. transport of D-Glucuronate N-(2-Formyl-3-Chlorophenyl) Anthranilic Acid
   N-(2-Formyl-3-Chlorophenyl) Anthranilic Acid [extracellular space] -> N-(2-Formyl-3-Chlorophenyl) Anthranilic Acid [cytosol]
   Genes: 411485.1.23_58.peg

426. transport of D-Glucuronate Tolfenamic Acid M4A
   Tolfenamic Acid M4A [extracellular space] -> Tolfenamic Acid M4A [cytosol]
   Genes: 411485.1.23_58.peg

427. transport of D-Glucuronate N-(2-Methyl-3- Chloro-4-Hydroxyphenyl)-Anthranilic Acid
   N-(2-Methyl-3- Chloro-4-Hydroxyphenyl)-Anthranilic Acid [extracellular space] -> N-(2-Methyl-3- Chloro-4-Hydroxyphenyl)-Anthranilic Acid [cytosol]
   Genes: 411485.1.23_58.peg

428. transport of D-Glucuronate Tolfenamic Acid M5A
   Tolfenamic Acid M5A [extracellular space] -> Tolfenamic Acid M5A [cytosol]
   Genes: 411485.1.23_58.peg

429. transport of D-Glucuronate Tolfenamic Acid M5B
   Tolfenamic Acid M5B [extracellular space] -> Tolfenamic Acid M5B [cytosol]
   Genes: 411485.1.23_58.peg

430. transport of D-Glucuronate N-(2-Carboxy-3-Chlorophenyl)-Anthranilic Acid
   N-(2-Carboxy-3-Chlorophenyl)-Anthranilic Acid [extracellular space] -> N-(2-Carboxy-3-Chlorophenyl)-Anthranilic Acid [cytosol]
   Genes: 411485.1.23_58.peg

431. transport of D-Glucuronate N-(2-Methyl-3-Chloro-4-Metoxyphenyl)-Anthranilic Acid
   N-(2-Methyl-3-Chloro-4-Metoxyphenyl)-Anthranilic Acid [extracellular space] -> N-(2-Methyl-3-Chloro-4-Metoxyphenyl)-Anthranilic Acid [cytosol]
   Genes: 411485.1.23_58.peg

432. beta-glucuronidase reaction product export Tolfenamic Acid
   Tolfenamic Acid [cytosol] -> Tolfenamic Acid [extracellular space]

433. transport of D-Glucuronate Telmisartan Glucuronide
   Telmisartan Glucuronide [extracellular space] -> Telmisartan Glucuronide [cytosol]
   Genes: 411485.1.23_58.peg

434. beta-glucuronidase reaction product export Telmisartan
   Telmisartan [cytosol] -> Telmisartan [extracellular space]

435. beta-glucuronidase reaction product export thiomethyl-conjugate-acetaminophen
   thiomethyl-conjugate-acetaminophen [cytosol] -> thiomethyl-conjugate-acetaminophen [extracellular space]

436. transport of D-Glucuronate Tolcapone N-Acetyl Amino Glucuronide
   Tolcapone N-Acetyl Amino Glucuronide [extracellular space] -> Tolcapone N-Acetyl Amino Glucuronide [cytosol]
   Genes: 411485.1.23_58.peg

437. beta-glucuronidase reaction product export Tolcapone N-Acetyl Amino Metabolite
   Tolcapone N-Acetyl Amino Metabolite [cytosol] -> Tolcapone N-Acetyl Amino Metabolite [extracellular space]

438. transport of D-Glucuronate Tolcapone Amine Glucuronide
   Tolcapone Amine Glucuronide [extracellular space] -> Tolcapone Amine Glucuronide [cytosol]
   Genes: 411485.1.23_58.peg

439. beta-glucuronidase reaction product export Tolcapone Amine Derivative
   Tolcapone Amine Derivative [cytosol] -> Tolcapone Amine Derivative [extracellular space]

440. transport of D-Glucuronate Tolcapone 3-Beta-D-Glucuronide
   Tolcapone 3-Beta-D-Glucuronide [extracellular space] -> Tolcapone 3-Beta-D-Glucuronide [cytosol]
   Genes: 411485.1.23_58.peg

441. beta-glucuronidase reaction product export Tolcapone?è
   Tolcapone [cytosol] -> Tolcapone [extracellular space]

442. beta-glucuronidase reaction product export Tempol Hydroxylamine
   Tempol Hydroxylamine [cytosol] -> Tempol Hydroxylamine [extracellular space]

443. transport of D-Glucuronate Tempol 1-O-Glucuronide And 4-O-Glucoside
   Tempol 1-O-Glucuronide And 4-O-Glucoside [extracellular space] -> Tempol 1-O-Glucuronide And 4-O-Glucoside [cytosol]
   Genes: 411485.1.23_58.peg

444. transport of D-Glucuronate Tempol 4-O-Glucuronide
   Tempol 4-O-Glucuronide [extracellular space] -> Tempol 4-O-Glucuronide [cytosol]
   Genes: 411485.1.23_58.peg

445. beta-glucuronidase reaction product export Tempol 4-O-Glucoside
   Tempol 4-O-Glucoside [cytosol] -> Tempol 4-O-Glucoside [extracellular space]

446. trehalose transport via PEP:Pyr PTS, EC 2.7.1.69
   Phosphoenolpyruvate [cytosol] + Trehalose [extracellular space] -> Pyruvate [cytosol] + alpha,alpha-Trehalose 6-phosphate [cytosol]
   Genes: g.1374.peg.1047 and (g.1374.peg.2454 or g.1374.peg.712) and (g.1374.peg.1364 or g.1374.peg.562) and g.1374.peg.1047
   MetaNetX MNXR5126

447. L-tryptophan transport in via ABC transporter
   ATP [cytosol] + Water [cytosol] + L-tryptophan [extracellular space] -> ADP [cytosol] + proton [cytosol] + hydrogenphosphate [cytosol] + L-tryptophan [cytosol]
   Genes: 411485.1.178_14.peg or 411485.1.179_15.peg or 411485.1.180_16.peg or 411485.1.1962_14.peg or 411485.1.1963_15.peg or 411485.1.1964_16.peg

448. transport of D-Glucuronate thiomethyl-sulphoxide-acetaminophen-glucuronide
   thiomethyl-sulphoxide-acetaminophen-glucuronide [extracellular space] -> thiomethyl-sulphoxide-acetaminophen-glucuronide [cytosol]
   Genes: 411485.1.23_58.peg

449. uracil transport in via proton symport reversible
   proton [extracellular space] + uracil [extracellular space] <-> proton [cytosol] + uracil [cytosol]
   Genes: g.1374.peg.1823
   MetaNetX MNXR5294

450. L-valine transport via ABC system
   ATP [cytosol] + Water [cytosol] + L-valine [extracellular space] -> ADP [cytosol] + proton [cytosol] + hydrogenphosphate [cytosol] + L-valine [cytosol]
   Genes: 411485.1.1279_24.peg or 411485.1.1280_25.peg or 411485.1.1281_26.peg or 411485.1.1282_23.peg or 411485.1.1283_22.peg
   MetaNetX MNXR5322

451. L-valine reversible transport via proton symport
   proton [extracellular space] + L-valine [extracellular space] <-> proton [cytosol] + L-valine [cytosol]
   Genes: g.1374.peg.403
   MetaNetX MNXR5323

452. L-Valine Transport in via Sodium Symport
   Sodium [extracellular space] + L-valine [extracellular space] -> Sodium [cytosol] + L-valine [cytosol]
   Genes: 411485.1.122_27.peg
   MetaNetX MNXR105189

453. xanthine transport in via proton symport
   proton [extracellular space] + Xanthine [extracellular space] -> proton [cytosol] + Xanthine [cytosol]

454. D-Xylose Reversible Transport
   aldehydo-D-xylose [extracellular space] <-> aldehydo-D-xylose [cytosol]
   Genes: g.1374.peg.1341 or g.1374.peg.359
   MetaNetX MNXR105270

455. Transport of estriol-16-glucuronide
   16-Glucuronide-estriol [extracellular space] -> 16-Glucuronide-estriol [cytosol]
   Genes: 411485.1.23_58.peg

456. Major Facilitator (Mfs) Tcdb:2.A.18.6.3
   L-glutamate [extracellular space] + Sodium [extracellular space] -> L-glutamate [cytosol] + Sodium [cytosol]
   Genes: g.1374.peg.1560

457. Major Facilitator(MFS) TCDB:2.A.1.14.6
   Chloride [extracellular space] <-> Chloride [cytosol]
   MetaNetX MNXR1218

458. 7-Aminoclonazepam transport, reversible, hypothetical reaction
   7-Aminoclonazepam [extracellular space] <-> 7-Aminoclonazepam [cytosol]

459. 7-Amino Nitrozepam transport, reversible, hypothetical reaction
   7-Amino Nitrozepam [extracellular space] <-> 7-Amino Nitrozepam [cytosol]

460. Clonazepam transport, reversible, hypothetical reaction
   Clonazepam [extracellular space] <-> Clonazepam [cytosol]

461. Nitrosochloramphenicol transport, reversible, hypothetical reaction
   Nitrosochloramphenicol [extracellular space] <-> Nitrosochloramphenicol [cytosol]

462. Nitrazepam transport, reversible, hypothetical reaction
   Nitrazepam, Benzalin, Neozepam [extracellular space] <-> Nitrazepam, Benzalin, Neozepam [cytosol]

463. beta-glucuronidase reaction product export Chloramphenicol
   Chloramphenicol [cytosol] -> Chloramphenicol [extracellular space]

464. Chloramphenicol transport, reversible, hypothetical reaction
   Chloramphenicol [extracellular space] <-> Chloramphenicol [cytosol]

465. Copper transport via ABC system, EC 3.6.3.4
   ATP [cytosol] + Cu2+ [extracellular space] + Water [cytosol] -> ADP [cytosol] + Cu2+ [cytosol] + proton [cytosol] + hydrogenphosphate [cytosol]
   Genes: g.1374.peg.1414 or g.1374.peg.54
   MetaNetX MNXR19990

466. Copper export via ATPase, EC 3.6.3, 3.6.3.4
   ATP [cytosol] + Cu2+ [cytosol] + Water [cytosol] -> ADP [cytosol] + Cu2+ [extracellular space] + proton [cytosol] + hydrogenphosphate [cytosol]
   Genes: g.1374.peg.54 or g.1374.peg.1414
   MetaNetX MNXR19990

467. Folate Transport by ABCa11
   ATP [cytosol] + Folate [cytosol] + Water [cytosol] -> ADP [cytosol] + Folate [extracellular space] + proton [cytosol] + hydrogenphosphate [cytosol]
   Genes: 411485.1.1314_25.peg or 411485.1.749_26.peg or 411485.1.750_27.peg or 411485.1.751_27.peg

468. Folate Transport via Proton Symport
   Folate [extracellular space] + proton [extracellular space] <-> Folate [cytosol] + proton [cytosol]
   MetaNetX MNXR99612

469. transport of D-Glucuronate Hesperetin 3-O-Glucuronide (Aglycone Of Hesperidin)
   Hesperetin 3-O-Glucuronide (Aglycone Of Hesperidin) [extracellular space] -> Hesperetin 3-O-Glucuronide (Aglycone Of Hesperidin) [cytosol]
   Genes: 411485.1.23_58.peg

470. beta-glucuronidase reaction product export Hesperetin 3-O-Glucuronide (Aglycone Of Hesperidin)
   Hesperetin 3-O-Glucuronide (Aglycone Of Hesperidin) [cytosol] -> Hesperetin 3-O-Glucuronide (Aglycone Of Hesperidin) [extracellular space]

471. transport of D-Glucuronate Hesperetin 7-O-Glucuronide (Aglycone Of Hesperidin)
   Hesperetin 7-O-Glucuronide (Aglycone Of Hesperidin) [extracellular space] -> Hesperetin 7-O-Glucuronide (Aglycone Of Hesperidin) [cytosol]
   Genes: 411485.1.23_58.peg

472. beta-glucuronidase reaction product export Hesperetin 7-O-Glucuronide (Aglycone Of Hesperidin)
   Hesperetin 7-O-Glucuronide (Aglycone Of Hesperidin) [cytosol] -> Hesperetin 7-O-Glucuronide (Aglycone Of Hesperidin) [extracellular space]

473. potassium transport via uniport reversible (facilitated diffusion)
   potassium [extracellular space] <-> potassium [cytosol]
   MetaNetX MNXR3189

474. potassium proton antiporter irreversible
   proton [extracellular space] + potassium [cytosol] -> proton [cytosol] + potassium [extracellular space]
   Genes: (g.1374.peg.1280 or g.1374.peg.321) or g.1374.peg.123 or (g.1374.peg.714 or g.1374.peg.120 or g.1374.peg.41 or g.1374.peg.1428)

475. Zinc transport out via antiport
   proton [extracellular space] + potassium [extracellular space] + Zinc [cytosol] <-> proton [cytosol] + potassium [cytosol] + Zinc [extracellular space]
   MetaNetX MNXR27629

476. magnesium transport via ABC system, EC 3.6.3.2
   ATP [cytosol] + Water [cytosol] + magnesium [extracellular space] -> ADP [cytosol] + proton [cytosol] + magnesium [cytosol] + hydrogenphosphate [cytosol]
   MetaNetX MNXR3513

477. magnesium transport in/out via permease (no H+)
   magnesium [cytosol] <-> magnesium [extracellular space]
   Genes: g.1374.peg.603 or g.1374.peg.1695
   MetaNetX MNXR3516

478. transport of D-Glucuronate N-(2-Methyl-3-Chloro-5-Hydroxyphenyl)-Anthranilic Acid
   N-(2-Methyl-3-Chloro-5-Hydroxyphenyl)-Anthranilic Acid [extracellular space] -> N-(2-Methyl-3-Chloro-5-Hydroxyphenyl)-Anthranilic Acid [cytosol]
   Genes: 411485.1.23_58.peg

479. beta-glucuronidase reaction product export N-(2-Methyl-3-Chloro-5-Hydroxyphenyl)-Anthranilic Acid
   N-(2-Methyl-3-Chloro-5-Hydroxyphenyl)-Anthranilic Acid [cytosol] -> N-(2-Methyl-3-Chloro-5-Hydroxyphenyl)-Anthranilic Acid [extracellular space]

Subsystem: Transport, extracellular